Cardiolipin Biosynthesis CL(i-13:0/17:0/20:0/23:0) (SMP0224898)

Organism: Homo sapiens
Category: Metabolite Pathway / Metabolic

Description
Cardiolipin (CL) is an important component of the inner mitochondrial membrane where it constitutes about 20% of the total lipid composition. It is essential for the optimal function of numerous enzymes that are involved in mitochondrial energy metabolism (Wikipedia). Cardiolipin biosynthesis occurs mainly in the mitochondria, but there also exists an alternative synthesis route for CDP-diacylglycerol that takes place in the endoplasmic reticulum. This second route may supplement this pathway. All membrane-localized enzymes are coloured dark green in the image. First, dihydroxyacetone phosphate (or glycerone phosphate) from glycolysis is used by the cytosolic enzyme glycerol-3-phosphate dehydrogenase [NAD(+)] to synthesize sn-glycerol 3-phosphate. Second, the mitochondrial outer membrane enzyme glycerol-3-phosphate acyltransferase esterifies an acyl-group to the sn-1 position of sn-glycerol 3-phosphate to form 1-acyl-sn-glycerol 3-phosphate (lysophosphatidic acid or LPA). Third, the enzyme 1-acyl-sn-glycerol-3-phosphate acyltransferase converts LPA into phosphatidic acid (PA or 1,2-diacyl-sn-glycerol 3-phosphate) by esterifying an acyl-group to the sn-2 position of the glycerol backbone. PA is then transferred to the inner mitochondrial membrane to continue cardiolipin synthesis. Fourth, magnesium-dependent phosphatidate cytidylyltransferase catalyzes the conversion of PA into CDP-diacylglycerol. Fifth, CDP-diacylglycerol--glycerol-3-phosphate 3-phosphatidyltransferase synthesizes phosphatidylglycerophosphate (PGP). Sixth, phosphatidylglycerophosphatase and protein-tyrosine phosphatase dephosphorylates PGP to form phosphatidylglycerol (PG). Last, cardiolipin synthase catalyzes the synthesis of cardiolipin by transferring a phosphatidyl group from a second CDP-diacylglycerol to PG. It requires a divalent metal cation cofactor.

References
PMID 16678169, PMID 21173190, PMID 22409430, PMID 16460752, PMID 24549054, PMID 7772607, PMID 14702039, PMID 17974005